KBase model GCF_001559115.1: Peptidoglycan biosynthesis
Organism: Staphylococcus simulans
7 reactions and 4 genes.
The model file names no subsystems; reactions are grouped by the subsystem or pathway that their identifiers have in BiGG, VMH, KEGG or MetaCyc, so a group may be only a fragment of its pathway.

1. Undecaprenyl-diphosphate phosphohydrolase (rxn03901_c0), EC 3.6.1.27
   H2O + Bactoprenyl diphosphate -> Phosphate + 2 H+ + Undecaprenylphosphate  (cytosol)
   Genes: AL483_RS08190
   KEGG R05627

2. UDPMurAc(oyl-L-Ala-D-gamma-Glu-L-Lys-D-Ala-D-Ala):undecaprenyl-phosphate phospho-N-acetylmuramoyl-pentapeptide-transferase (rxn03903_c0), EC 2.7.8.13
   Undecaprenylphosphate + UDPMurAc(oyl-L-Ala-D-gamma-Glu-L-Lys-D-Ala-D-Ala) <-> UMP + MurAc(oyl-L-Ala-D-gamma-Glu-L-Lys-D-Ala-D-Ala)-diphospho- undecaprenol  (cytosol)
   Genes: AL483_RS06010
   KEGG R05629

3. UDP-N-acetylmuramoyl-L-alanyl-gamma-D-glutamyl-meso-2,6-diaminopimeloyl-D-alanyl-D-alanine:undecaprenyl-phosphate phospho-N-acetylmuramoyl-pentapeptide-transferase (rxn03904_c0), EC 2.7.8.13
   Undecaprenylphosphate + UDP-N-acetylmuramoyl-L-alanyl-D-glutamyl-6-carboxy-L-lysyl-D-alanyl- D-alanine <-> UMP + Undecaprenyl-diphospho-N-acetylmuramoyl-L-alanyl-D-glutamyl-meso-2-6-diaminopimeloyl-D-alanyl-D-alanine  (cytosol)
   Genes: AL483_RS06010
   KEGG R05630

4. UDP-N-acetyl-D-glucosamine:undecaprenyl-diphospho-N-acetylmuramoyl-L-alanyl-gamma-D-glutamyl-meso-2,6-diaminopimeloyl-D-alanyl-D-alanine 4-beta-N-acetylglucosaminlytransferase (rxn03408_c0), EC 2.4.1.227
   UDP-N-acetylglucosamine + Undecaprenyl-diphospho-N-acetylmuramoyl-L-alanyl-D-glutamyl-meso-2-6-diaminopimeloyl-D-alanyl-D-alanine <-> UDP + Undecaprenyl-diphospho-N-acetylmuramoyl--N-acetylglucosamine-L-ala-D-glu-meso-2-6-diaminopimeloyl-D-ala-D-ala  (cytosol)
   Genes: AL483_RS04625
   KEGG R05032

5. Undecaprenyl-diphospho-N-acetylmuramoyl-(N-acetylglucosamine)- (rxn03409_c0), EC 6.3.1.2
   ATP + NH3 + Undecaprenyl-diphospho-N-acetylmuramoyl--N-acetylglucosamine-L-ala-D-glu-meso-2-6-diaminopimeloyl-D-ala-D-ala -> ADP + Phosphate + H+ + Undecaprenyl-diphospho-N-acetylmuramoyl-(N-acetylglucosamine)-L-alanyl-D-glutaminyl-meso-2,6-diaminopimeloyl-D-alanyl-D-alanine  (cytosol)
   Genes: AL483_RS05150

6. UDP-N-acetyl-D-glucosamine:N-acetyl-alpha-D-muramyl(oyl-L-Ala-gamma-D-Glu-L-Lys-D-Ala-D-Ala)-diphosphoundecaprenol 4-beta-N-acetylglucosaminlytransferase (rxn03933_c0), EC 2.4.1.227
   UDP-N-acetylglucosamine + MurAc(oyl-L-Ala-D-gamma-Glu-L-Lys-D-Ala-D-Ala)-diphospho- undecaprenol <-> UDP + Undecaprenyl-diphospho-N-acetylmuramoyl-(N-acetylglucosamine)-L-alanyl-gamma-D-glutamyl-L-lysyl-D-alanyl-D-alanine  (cytosol)
   Genes: AL483_RS04625
   KEGG R05662

7. Undecaprenyl-diphospho-N-acetylmuramoyl-(N-acetylglucosamine)-L-alanyl-gamma-D-glutamyl-L-lysyl-D-alanyl-D-alanine:ammonia ligase (ADP-forming) (rxn03407_c0), EC 6.3.5.-
   ATP + NH3 + Undecaprenyl-diphospho-N-acetylmuramoyl-(N-acetylglucosamine)-L-alanyl-gamma-D-glutamyl-L-lysyl-D-alanyl-D-alanine -> ADP + Phosphate + H+ + Undecaprenyl-diphospho-N-acetylmuramoyl-(N-acetylglucosamine)-L-alanyl-D-isoglutaminyl-L-lysyl-D-alanyl-D-alanine  (cytosol)
   Genes: AL483_RS05150
   KEGG R05030

Genes: AL483_RS04625, AL483_RS06010, AL483_RS05150, AL483_RS08190